A KEGG organism pathway
Organism: Arthrobacter sp. MN05-02 (Prokaryotes > Bacteria > Actinomycetota > Arthrobacter)
Derived from the reference map by orthology, which does not show that the pathway is active here.
Only part of this genome's gene assignments is listed here.

Reactions:
* L-Glutamate => L-Glutamyl 5-phosphate. ATP + L-Glutamate <=> ADP + L-Glutamyl 5-phosphate (R00239, EC 2.7.2.11). Catalysed by glutamate 5-kinase: proB (MN0502_14240).
* L-Glutamyl 5-phosphate => L-Glutamate 5-semialdehyde. L-Glutamate 5-semialdehyde + Orthophosphate + NADP+ <=> L-Glutamyl 5-phosphate + NADPH + H+ (R03313, EC 1.2.1.41). Catalysed by glutamate-5-semialdehyde dehydrogenase: proA (MN0502_14250).

This pathway is Carbapenem biosynthesis - Arthrobacter sp. MN05-02.
KEGG pathway artm00332
Class: Metabolism > Biosynthesis of other secondary metabolites
